Generated by homology with MetaCyc database (JunGeng/Microbiota-D3): flavin biosynthesis I (bacteria and plants)
Organism: Veillonella sp. oral taxon 158 str. F0412
8 reactions and 5 genes.

reaction | equation | compartment | EC | gene rule | PMID
GTP-CYCLOHYDRO-II-RXN: GTP cyclohydrolase II | GTP + 3 H2O => 2,5-diamino-6-(5-phospho-D-ribosylamino)pyrimidin-4(3H)-one + formate + diphosphate + 2 H+ | system | 3.5.4.25 | WP_009352549.1 | -
RIBOFLAVINSYNDEAM-RXN: diaminohydroxyphosphoribosylaminopyrimidine deaminase | 2,5-diamino-6-(5-phospho-D-ribosylamino)pyrimidin-4(3H)-one + H+ + H2O => ammonium + 5-amino-6-(5-phospho-D-ribosylamino)uracil | system | 3.5.4.26 | WP_009352546.1 | -
RIBOFLAVINSYNREDUC-RXN: 5-amino-6-(5-phosphoribosylamino)uracil reductase | 5-amino-6-(5-phospho-D-ribosylamino)uracil + NADPH + H+ => 5-amino-6-(5-phospho-D-ribitylamino)uracil + NADP+ | system | 1.1.1.193 | WP_009352546.1 | -
DIOHBUTANONEPSYN-RXN: 3,4-dihydroxy-2-butanone-4-phosphate synthase;3,4-dihydroxy-2-butanone 4-phosphate synthase;3,4 dihydroxy-2-butanone-4-phosphate synthase | D-ribulose 5-phosphate => 1-deoxy-L-glycero-tetrulose 4-phosphate + formate + H+ | system | 4.1.99.12 | WP_009352549.1 | -
LUMAZINESYN-RXN: 6,7-dimethyl-8-ribityllumazine synthase | 5-amino-6-(D-ribitylamino)uracil + 1-deoxy-L-glycero-tetrulose 4-phosphate => 6,7-dimethyl-8-(1-D-ribityl)lumazine + H+ + phosphate + 2 H2O | system | 2.5.1.78 | WP_009352542.1 | -
RIBOFLAVIN-SYN-RXN: riboflavine synthetase;riboflavin synthase;riboflaving synthase | 2 6,7-dimethyl-8-(1-D-ribityl)lumazine + H+ => 5-amino-6-(D-ribitylamino)uracil + riboflavin | system | 2.5.1.9 | WP_009352570.1 | -
RIBOFLAVINKIN-RXN: riboflavin kinase | ATP + riboflavin => ADP + FMN + H+ | system | 2.7.1.26 | WP_009351798.1 | -
FADSYN-RXN: FAD synthetase;FMN adenylyltransferase | ATP + FMN + H+ => FAD + diphosphate | system | 2.7.7.2 | WP_009351798.1 | -